iAPECO1_1312 (pascalaldo/bigg_models_data): Valine, Leucine, and Isoleucine Metabolism
Organism: an organism or community that the file does not name
16 reactions and 15 genes.

- (R)-2,3-Dihydroxy-3-methylbutanoate -> 3-Methyl-2-oxobutanoate + H2O in the cytosol. dihydroxy-acid dehydratase (2,3-dihydroxy-3-methylbutanoate) (EC 4.2.1.9), encoded by APECO1_2700.
- Acetyl-CoA + 3-Methyl-2-oxobutanoate + H2O -> 3-Carboxy-3-hydroxy-4-methylpentanoate + CoA + H+ in the cytosol. 2-isopropylmalate synthase (EC 2.3.3.13), encoded by APECO1_1909.
- 2-Isopropylmaleate + H2O <-> 3-Carboxy-3-hydroxy-4-methylpentanoate in the cytosol. 2-isopropylmalate hydratase (EC 4.2.1.33), encoded by APECO1_1912 and APECO1_1911.
- L-Valine + 2-Oxoglutarate <-> 3-Methyl-2-oxobutanoate + L-Glutamate in the cytosol. valine transaminase (EC 2.6.1.42, 2.6.1.6), encoded by APECO1_2701.
- 3-Methyl-2-oxobutanoate + L-Alanine <-> L-Valine + Pyruvate in the cytosol. Valine-pyruvate aminotransferase (EC 2.6.1.66), encoded by APECO1_2878.
- 2-Oxobutanoate + H+ + Pyruvate -> CO2 + (S)-2-Aceto-2-hydroxybutanoate in the cytosol. 2-aceto-2-hydroxybutanoate synthase (EC 2.2.1.6), encoded by (APECO1_2782 and APECO1_2781) or (APECO1_1907 and APECO1_1906).
- H+ + (S)-2-Aceto-2-hydroxybutanoate + NADPH <-> NADP+ + (R)-2,3-Dihydroxy-3-methylpentanoate in the cytosol. ketol-acid reductoisomerase (2-Acetolactate) (EC 1.1.1.86), encoded by APECO1_2697.
- (R)-2,3-Dihydroxy-3-methylpentanoate -> (S)-3-Methyl-2-oxopentanoate + H2O in the cytosol. Dihydroxy-acid dehydratase (2,3-dihydroxy-3-methylpentanoate) (EC 4.2.1.9), encoded by APECO1_2700.
- L-Isoleucine + 2-Oxoglutarate <-> L-Glutamate + (S)-3-Methyl-2-oxopentanoate in the cytosol. isoleucine transaminase (EC 2.6.1.42), encoded by APECO1_2701.
- L-Glutamate + 4-Methyl-2-oxopentanoate -> L-Leucine + 2-Oxoglutarate in the cytosol. leucine transaminase (irreversible) (EC 2.6.1.42, 2.6.1.6, 2.6.1.67), encoded by APECO1_2701 or APECO1_2411.
- 2 Pyruvate + H+ -> CO2 + (S)-2-Acetolactate in the cytosol. acetolactate synthase (EC 2.2.1.6), encoded by (APECO1_2782 and APECO1_2781) or (APECO1_1907 and APECO1_1906).
- (R)-2,3-Dihydroxy-3-methylbutanoate + NADP+ <-> (S)-2-Acetolactate + H+ + NADPH in the cytosol. ketol-acid reductoisomerase (2,3-dihydroxy-3-methylbutanoate) (EC 1.1.1.383, 1.1.1.86), encoded by APECO1_2697.
- NAD+ + 3-Carboxy-2-hydroxy-4-methylpentanoate -> H+ + NADH + 3-Carboxy-4-methyl-2-oxopentanoate in the cytosol. 3-isopropylmalate dehydrogenase (EC 1.1.1.85), encoded by APECO1_1910.
- 3-Carboxy-4-methyl-2-oxopentanoate + H+ -> 4-Methyl-2-oxopentanoate + CO2 in the cytosol. 2-Oxo-4-methyl-3-carboxypentanoate decarboxylation (EC 1.1.1.85), spontaneous (no gene).
- 3-Carboxy-2-hydroxy-4-methylpentanoate <-> 2-Isopropylmaleate + H2O in the cytosol. 3-isopropylmalate dehydratase (EC 4.2.1.33), encoded by APECO1_1912 and APECO1_1911.
- L-Threonine -> Ammonium + 2-Oxobutanoate in the cytosol. L-threonine deaminase (EC 4.3.1.19), encoded by APECO1_3307 or APECO1_2699.

Genes: APECO1_2782, APECO1_2781, APECO1_1907, APECO1_1906, APECO1_2700, APECO1_2701, APECO1_1910, APECO1_1912, APECO1_1911, APECO1_1909, APECO1_2697, APECO1_2411, APECO1_3307, APECO1_2699, APECO1_2878